One subsystem of AGORA 1.03 Prevotella pallens ATCC 700821, a genome-scale metabolic model of Prevotella pallens ATCC 700821: 8 reactions and 11 genes.

reaction | equation | compartment | EC | gene rule | PMID
acetate kinase | acetate + ATP <-> Acetyl phosphate + ADP | cytosol | 2.7.2.1, 2.7.2.15 | g.28900.CDS.359 | -
phosphotransacetylase | Acetyl-CoA + hydrogenphosphate <-> Acetyl phosphate + Coenzyme A | cytosol | 2.3.1.8 | g.28900.CDS.633 | -
alcohol dehydrogenase (glycerol) | D-Glyceraldehyde + proton + Nicotinamide adenine dinucleotide - reduced <-> Glycerol + Nicotinamide adenine dinucleotide | cytosol | 1.1.1.21, 1.1.1.72 | g.28900.CDS.2006 | -
Hydroxyacylglutathione Hydrolase | Water + (R)-S-lactoylglutathionate(1-) -> Reduced glutathione + proton + (R)-lactate | cytosol | 3.1.2.6 | g.28900.CDS.2262 | -
S lactate acetaldehyde lyase formate forming, irreversible | (S)-lactate -> acetaldehyde + Formate | cytosol | - | g.28900.CDS.167 | -
Malic Enzyme (NADP) | (S)-malate(2-) + Nicotinamide adenine dinucleotide phosphate -> carbon dioxide + Nicotinamide adenine dinucleotide phosphate - reduced + pyruvate | cytosol | 1.1.1.40 | g.28900.CDS.1791 | -
pyruvate formate lyase | Coenzyme A + pyruvate -> Acetyl-CoA + Formate | cytosol | 2.3.1.54 | g.28900.CDS.1839 or (g.28900.CDS.1889 or g.28900.CDS.703 or g.28900.CDS.28) | -
Pyruvate-flavodoxin oxidoreductase (EC 1.2.7.-) | Acetyl-CoA + carbon dioxide + Reduced ferredoxin <-> Coenzyme A + Oxidized ferredoxin + proton + pyruvate | cytosol | - | g.28900.CDS.172 | -

Subsystem: Pyruvate metabolism